Valine, leucine and isoleucine degradation in Streptococcus pyogenes serotype M12 (strain MGAS9429)
Subsystem of Path2Models BMID000000140407, a genome-scale metabolic model of Streptococcus pyogenes serotype M12 (strain MGAS9429). It holds 14 reactions and 11 genes.
The model assigns no subsystems; reactions are grouped by the KEGG pathway of their KEGG reaction, so a group may be only a fragment of its pathway. Arrows are two-way because the pipeline did not curate directions.

1. acetyl-CoA:acetoacetyl-CoA C-acetyltransferase (thioester-hydrolysing, carboxymethyl-forming) (MNXR2982_i), EC 2.3.3.10, 4.1.3.5
   H(+) + CoA + (3S)-3-hydroxy-3-methylglutaryl-CoA(5-) ⇌ acetoacetyl-CoA(4-) + H2O + acetyl-CoA(4-)  (intracellular)
   Genes: MGAS9429_Spy0743
   KEGG R01978

2. Acetyl-CoA:acetyl-CoA C-acetyltransferase (MNXR341_i), EC 2.3.1.16, 2.3.1.9
   CoA + acetoacetyl-CoA(4-) ⇌ 2 acetyl-CoA(4-)  (intracellular)
   Genes: MGAS9429_Spy0121 or MGAS9429_Spy0431 or MGAS9429_Spy1339
   KEGG R00238

3. L-Isoleucine:oxygen oxidoreductase (deaminating) (MNXR5949_i), EC 1.4.3.2
   H2O + L-isoleucine zwitterion + dioxygen ⇌ NH4(+) + hydrogen peroxide + (S)-3-methyl-2-oxovalerate  (intracellular)
   Genes: MGAS9429_Spy0769
   KEGG R02197

4. L-Isoleucine:2-oxoglutarate aminotransferase (MNXR31743_i), EC 2.6.1.42, 2.6.1.67
   2-oxoglutarate + L-isoleucine zwitterion ⇌ (S)-3-methyl-2-oxovalerate + L-glutamate  (intracellular)
   Genes: MGAS9429_Spy0769 or MetaCyc_GHLY_826_MONOMER
   KEGG R02199

5. R07603 (MNXR60447_i), EC 1.2.4.4
   2 H(+) + (S)-3-methyl-2-oxovalerate + Thiamine diphosphate ⇌ CO(2) + 2-Methyl-1-hydroxybutyl-TPP  (intracellular)
   Genes: MGAS9429_Spy0869
   KEGG R07603

6. R07604 (MNXR60448_i), EC 1.2.4.4
   H(+) + [Dihydrolipoyllysine-residue (2-methylpropanoyl)transferase] S-(2-methylbutanoyl)dihydrolipoyllysine + Thiamine diphosphate ⇌ 2-Methyl-1-hydroxybutyl-TPP + Enzyme N6-(lipoyl)lysine  (intracellular)
   Genes: MGAS9429_Spy0869
   KEGG R07604

7. enzyme N6-(dihydrolipoyl)lysine:NAD+ oxidoreductase (MNXR60456_i), EC 1.8.1.4
   H(+) + NADH(2-) + Enzyme N6-(lipoyl)lysine ⇌ dihydrolipoylprotein + NAD(+)  (intracellular)
   Genes: MGAS9429_Spy0869 or MGAS9429_Spy0865 or MGAS9429_Spy0866 or MGAS9429_Spy0867
   KEGG R07618

8. (S)-2-methylbutanoyl-CoA:enzyme N6-(dihydrolipoyl)lysine S-(2-methylbutanoyl)transferase (MNXR59455_i), EC 2.3.1.168
   dihydrolipoylprotein + 2-methylbutanoyl-CoA ⇌ CoA + [Dihydrolipoyllysine-residue (2-methylpropanoyl)transferase] S-(2-methylbutanoyl)dihydrolipoyllysine  (intracellular)
   Genes: MGAS9429_Spy0869
   KEGG R03174

9. L-leucine:NAD+ oxidoreductase (deaminating) (MNXR5732_i), EC 1.4.1.9
   H(+) + NADH(2-) + NH4(+) + 4-methyl-2-oxopentanoate ⇌ L-leucine zwitterion + H2O + NAD(+)  (intracellular)
   Genes: MGAS9429_Spy0769
   KEGG R01088

10. L-Leucine:2-oxoglutarate aminotransferase (MNXR31792_i), EC 2.6.1.42, 2.6.1.6, 2.6.1.67
   4-methyl-2-oxopentanoate + L-glutamate ⇌ L-leucine zwitterion + 2-oxoglutarate  (intracellular)
   Genes: MGAS9429_Spy0769 or MetaCyc_GHLY_826_MONOMER
   KEGG R01090

11. L-Valine:2-oxoglutarate aminotransferase (MNXR32586_i), EC 2.6.1.42, 2.6.1.6
   3-methyl-2-oxobutanoate + L-glutamate ⇌ L-valine zwitterion + 2-oxoglutarate  (intracellular)
   Genes: MGAS9429_Spy0769 or MGAS9429_Spy1514 or MetaCyc_GHLY_826_MONOMER
   KEGG R01214

12. L-3-amino-isobutanoate:2-oxoglutarate aminotransferase (MNXR30457_i), EC 2.6.1.22
   2-oxoglutarate + (S)-3-aminoisobutyric acid zwitterion ⇌ L-glutamate + (S)-methylmalonate semialdehyde  (intracellular)
   KEGG R04188

13. 3-Hydroxy-2-methylpropanoate:NAD+ oxidoreductase (MNXR2960_i), EC 1.1.1.31, 1.1.1.35
   3-hydroxy-2-isobutyrate + NAD(+) ⇌ H(+) + NADH(2-) + (S)-methylmalonate semialdehyde  (intracellular)
   KEGG R05066

14. L-Valine:NAD+ oxidoreductase(deaminating) (MNXR14818_i), EC 1.4.1.23, 1.4.1.9
   H(+) + NADH(2-) + NH4(+) + 3-methyl-2-oxobutanoate ⇌ L-valine zwitterion + H2O + NAD(+)  (intracellular)
   Genes: MGAS9429_Spy0769 or MGAS9429_Spy1514
   KEGG R01434

Genes: MGAS9429_Spy0869, MGAS9429_Spy0865, MGAS9429_Spy0866, MGAS9429_Spy0867, MGAS9429_Spy0121, MGAS9429_Spy0431, MGAS9429_Spy1339, MGAS9429_Spy0743, MGAS9429_Spy0769, MGAS9429_Spy1514, MetaCyc_GHLY_826_MONOMER